Alanine and aspartate metabolism in Escherichia coli CFT073
Subsystem of AGORA2 Escherichia coli CFT073, a genome-scale metabolic model of Escherichia coli CFT073, version 2.01. It holds 12 reactions and 18 genes.

reaction | equation | compartment | EC | gene rule | PMID
ALAR: Alanine Racemase | L-alanine <=> D-alanine | cytosol | 5.1.1.1 | 199310.4.1524.peg or 199310.4.4720.peg | -
ALAALA: D-alanine--D-alanine ligase (EC 6.3.2.4) | 2 D-alanine + ATP => ADP + D-Alanyl-D-alanine + proton + hydrogenphosphate | cytosol | 6.3.2.4 | - | -
DAAD: D-Amino acid dehydrogenase | D-alanine + Flavin adenine dinucleotide oxidized + Water => Flavin adenine dinucleotide reduced + Ammonium + Pyruvate | cytosol | 1.4.99.1 | C_RS07660 or WP_001266908.1 | -
NACASPAH: N-Acetyl-L-Aspartate Amidohydrolase | N-acetyl-L-aspartate(2-) + Water => Acetate + L-aspartate | cytosol | 3.5.1.15 | C_RS10275 | -
ARGSS: Argininosuccinate Synthase | L-aspartate + ATP + L-citrulline => AMP + N(omega)-(L-Arginino)succinate + proton + Diphosphate | cytosol | 6.3.4.5 | 199310.4.3699_23.peg | -
ARGSL: Argininosuccinate Lyase | N(omega)-(L-Arginino)succinate <=> L-arginine + Fumarate | cytosol | 4.3.2.1 | 199310.4.1411_25.peg or 199310.4.4619_26.peg | -
ASNS1: Asparagine Synthase (Glutamine-Hydrolysing) | L-aspartate + ATP + L-glutamine + Water => AMP + L-asparagine + L-glutamate + proton + Diphosphate | cytosol | 6.3.5.4 | 199310.4.712_11.peg | -
ASPNH4L: L Aspartate ammonia ligase ADP forming | L-aspartate + ATP + Ammonium <=> ADP + L-asparagine + proton + hydrogenphosphate | cytosol | - | C_RS17670 | -
r0127: L-Asparagine Amidohydrolase / Cyanoamino Acid Metabolism / Nitrogen Metabolism Ec:3.5.1.1 Ec:3.5.1.38 | L-asparagine + Water => L-aspartate + Ammonium | cytosol | 3.5.1.38 | 199310.4.2034_16.peg or 199310.4.3338_15.peg | -
ASNS2: asparagine synthetase | L-aspartate + ATP + Ammonium => AMP + L-asparagine + proton + Diphosphate | cytosol | 6.3.1.1 | 199310.4.4385.peg | -
ASPT: L-aspartase | L-aspartate => Fumarate + Ammonium | cytosol | 4.3.1.1 | WP_000069437.1 or C_RS24675 | -
ASPTA: Aspartate Transaminase | 2-Oxoglutarate + L-aspartate <=> L-glutamate + Oxaloacetate | cytosol | 2.6.1.1 | 199310.4.1016.peg or 199310.4.1115.peg or 199310.4.3034.peg | -